One subsystem of 224308.43 (emmamglass/ProbioticsAndWomensHealth), a genome-scale metabolic model of Bacillus subtilis subsp. subtilis str. 168: 22 reactions and 25 genes.
The model file names no subsystems; reactions are grouped by the subsystem or pathway that their identifiers have in BiGG, VMH, KEGG or MetaCyc, so a group may be only a fragment of its pathway.
Identifiers like bsu:BSU02390 are KEGG genes, often of other species, which seem to stand in for this genome's matching genes.

- 2-Oxoglutarate + L-Valine <=> 3-Methyl-2-oxobutanoate + L-Glutamate in the cytosol. Valine Transaminase (EC 2.6.1.42, 2.6.1.6), encoded by bsu:BSU02390 or bsu:BSU38550.
- L-Isoleucine + 2-Oxoglutarate <=> 3MOP + L-Glutamate in the cytosol. Isoleucine Transaminase (EC 2.6.1.42), encoded by bsu:BSU02390 or bsu:BSU38550.
- L-Leucine + 2-Oxoglutarate <=> 4MOP + L-Glutamate in the cytosol. BRANCHED-CHAINAMINOTRANSFERLEU-RXN (EC 2.6.1.42, 2.6.1.6, 2.6.1.67), encoded by bsu:BSU02390 or bsu:BSU38550.
- L-3-Amino-isobutyrate + 2-Oxoglutarate <=> L-Glutamate + 3-Oxo-2-methylpropanoate in the cytosol. L-3-Amino-isobutanoate:2-oxoglutarate aminotransferase (EC 2.6.1.22), encoded by bsu:BSU03900.
- 3-Oxo-2-methylpropanoate + H2O + NAD <=> Methylmalonate + NADH + 2 H+ in the cytosol. (S)-Methylmalonate semialdehyde:NAD+ oxidoreductase (EC 1.2.1.3), encoded by bsu:BSU38830 or bsu:BSU37960 or bsu:BSU19310 or bsu:BSU39860.
- TPP + H+ + 4MOP <=> 3-Methyl-1-hydroxybutyl-TPP + CO2 in the cytosol. 3-methyl-2-oxobutanoate dehydrogenase, 4-Methyl-2-oxopentanoate transforming (EC 1.2.4.4), encoded by bsu:BSU24040 or bsu:BSU24050 or sta:STHERM_c19760.
- L-Leucine + H2O + NAD <=> 4MOP + NADH + NH3 + H+ in the cytosol. L-leucine:NAD+ oxidoreductase(deaminating) (EC 1.4.1.9), encoded by bsu:BSU24080.
- TPP + H+ + 3MOP <=> 2-Methyl-1-hydroxybutyl-TPP + CO2 in the cytosol. 3-methyl-2-oxobutanoate dehydrogenase, 3-Methyl-2-oxopentanoate transforming (EC 1.2.4.4), encoded by bsu:BSU24040 or bsu:BSU24050 or sta:STHERM_c19760.
- TPP + H+ + 3-Methyl-2-oxobutanoate <=> CO2 + 2-Methyl-1-hydroxypropyl-TPP in the cytosol. 3-methyl-2-oxobutanoate dehydrogenase (EC 1.2.4.4), encoded by bsu:BSU24040 or bsu:BSU24050 or sta:STHERM_c19760.
- 2-Methyl-1-hydroxypropyl-TPP + Lipoamide <=> TPP + S-(2-Methylpropionyl)-dihydrolipoamide in the cytosol. 3-methyl-2-oxobutanoate dehydrogenase, 2-Methyl-1-hydroxypropyl-ThPP transforming (EC 1.2.4.4), encoded by bsu:BSU24040 or bsu:BSU24050 or sta:STHERM_c19760.
- CoA + S-(2-Methylpropionyl)-dihydrolipoamide <=> Dihydrolipoamide + Isobutyryl-CoA in the cytosol. Dihydrolipoyllysine-Residue (2-Methylpropanoyl)Transferase, Isobutyryl-Coa Forming (EC 2.3.1.168), encoded by bsu:BSU24030.
- H2O + NAD + L-Valine <=> NADH + NH3 + H+ + 3-Methyl-2-oxobutanoate in the cytosol. L-Valine:NAD+ oxidoreductase(deaminating) (EC 1.4.1.-, 1.4.1.23, 1.4.1.9), encoded by bsu:BSU24080.
- L-methylmalonyl-CoA <=> Succinyl-CoA in the cytosol. (R)-Methylmalonyl-Coa Coa-Carbonylmutase (EC 5.4.99.2), encoded by lis:LIL_20263.
- HMG-CoA <=> 3-Methylglutaconyl-CoA + H2O in the cytosol. Methylglutaconyl-Coa Hydratase (EC 4.2.1.18), encoded by cmag:CBW24_16965 or bsia:CWD84_11825.
- L-methylmalonyl-CoA <=> D-methylmalonyl-CoA in the cytosol. Methylmalonyl-Coa Epimerase (EC 5.1.99.1), encoded by bsu:BSU23930.
- 2-Methylacetoacetyl-CoA + CoA <=> Acetyl-CoA + Propionyl-CoA in the cytosol. Acetyl-Coa C-Acyltransferase (EC 2.3.1.16, 2.3.1.9), encoded by bsu:BSU32830.
- ATP + Propionyl-CoA + H2CO3 => D-methylmalonyl-CoA + ADP + Phosphate + H+ in the cytosol. Propionyl-Coa Carboxylase (EC 6.4.1.3), encoded by bsut:BSUB_02565 or pei:H9L10_02500.
- (2S)-2-methyl-3-oxopropanoate + NAD + CoA <=> NADH + CO2 + Propionyl-CoA in the cytosol. Methylmalonate-Semialdehyde Dehydrogenase (Acylating) (EC 1.2.1.27), encoded by bsu:BSU39760 or amq:AMETH_3894.
- (2R)-3-hydroxy-2-methylpropanoate + NAD <=> NADH + H+ + (2S)-2-methyl-3-oxopropanoate in the cytosol. 3-Hydroxy-2-methylpropanoate:NAD+ oxidoreductase (EC 1.1.1.31, 1.1.1.35), encoded by rhj:HZY79_16025 or bsl:A7A1_1542 or bpm:BURPS1710b_0030.
- Methacrylyl-CoA + H2O <=> (S)-3-Hydroxyisobutyryl-CoA in the cytosol. (S)-3-Hydroxyisobutyryl-CoA hydro-lyase (EC 4.2.1.17), encoded by dex:HWD60_13890.
- H2O + Dimethylacryloyl-CoA <=> 3-Hydroxyisovaleryl-CoA in the cytosol. Enoyl-Coa Hydratase, 3-Hydroxyisovaleryl-Coa Forming (EC 4.2.1.17), encoded by dex:HWD60_13890.
- 2-methyl-3-hydroxy-butyryl-CoA <=> Tiglyl-CoA + H2O in the cytosol. Unsaturated Acyl-Coa Hydratase (EC 4.2.1.17), encoded by dex:HWD60_13890.

Subsystem: Valine, leucine and isoleucine degradation